One subsystem of B_fragilis_NCTC9343 (cumbof/muODE), a genome-scale metabolic model of an organism or community that the file does not name: 3 reactions and 1 gene.

- S-Adenosyl-L-methionine + Demethylphylloquinone -> H+ + S-Adenosyl-homocysteine + Vitamin K1 in the cytosol. rxn04674 (EC 2.1.1.163), encoded by NC_003228_3_799.
- S-Adenosyl-L-methionine + 2-Demethylmenaquinol 8 -> H+ + S-Adenosyl-homocysteine + Menaquinol 8 in the cytosol. S-adenosylmethione:2-demthylmenaquinole methyltransferase (menaquinone 8) (EC 2.1.1.163), encoded by NC_003228_3_799.
- S-Adenosyl-L-methionine + 2-[(2E,6E,10E,14E,18E)-3,7,11,15,19,23-hexamethyltetracosa-2,6,10,14,18,22-hexaen-1-yl]naphthalene-1,4-diol -> H+ + S-Adenosyl-homocysteine + Menaquinol6 in the cytosol. RXN-9220 (EC 2.1.1.163), encoded by NC_003228_3_799.

Subsystem: menaquinol-4 biosynthesis I